Lactobacillus crispatus strain JCM 5810 (Tjmoutinho/Lactobacillus): One carbon pool by folate
Organism: Lactobacillus crispatus
8 reactions and 5 genes.
The model file names no subsystems; reactions are grouped by the subsystem or pathway that their identifiers have in BiGG, VMH, KEGG or MetaCyc, so a group may be only a fragment of its pathway.

1. 5,10-methylenetetrahydrofolate:NADP+ oxidoreductase (rxn00907_c), EC 1.5.1.5
   NADP + 5-10-Methylenetetrahydrofolate ⇌ NADPH + 5-10-Methenyltetrahydrofolate  (cytosol)
   Genes: 47770__SBML_DOT%SBML_DOT__peg_._1264 and 47770__SBML_DOT%SBML_DOT__peg_._1264

2. 5,10-Methenyltetrahydrofolate 5-hydrolase(decyclizing) (rxn01211_c), EC 3.5.4.9
   H2O + 5-10-Methenyltetrahydrofolate ⇌ H+ + 10-Formyltetrahydrofolate  (cytosol)
   Genes: 47770__SBML_DOT%SBML_DOT__peg_._1040 or (47770__SBML_DOT%SBML_DOT__peg_._1264 and 47770__SBML_DOT%SBML_DOT__peg_._1264)

3. Formate:tetrahydrofolate ligase (ADP-forming) (rxn00690_c), EC 6.3.4.3
   ATP + Formate + Tetrahydrofolate ⇌ ADP + Phosphate + 10-Formyltetrahydrofolate  (cytosol)
   Genes: 47770__SBML_DOT%SBML_DOT__peg_._1040

4. 5-Formyltetrahydrofolate:L-glutamate N-formiminotransferase (rxn02283_c), EC 2.1.2.5
   L-Glutamate + 5-Formyltetrahydrofolate ⇌ H+ + Tetrahydrofolate + N-Formyl-L-glutamate  (cytosol)
   Genes: 47770__SBML_DOT%SBML_DOT__peg_._1254

5. 5,6,7,8-Tetrahydrofolate:NADP+ oxidoreductase (rxn00686_c), EC 1.5.1.3
   NADP + Tetrahydrofolate ⇌ NADPH + H+ + Dihydrofolate  (cytosol)
   Genes: 47770__SBML_DOT%SBML_DOT__peg_._868

6. Dihydrofolate:NADP+ oxidoreductase (rxn01602_c), EC 1.5.1.3
   NADP + Dihydrofolate ⇌ NADPH + H+ + Folate  (cytosol)
   Genes: 47770__SBML_DOT%SBML_DOT__peg_._868

7. 5-Formyltetrahydrofolate cyclo-ligase (ADP-forming) (rxn01653_c), EC 6.3.3.2
   ATP + 5-Formyltetrahydrofolate → ADP + Phosphate + 5-10-Methenyltetrahydrofolate  (cytosol)
   Genes: 47770__SBML_DOT%SBML_DOT__peg_._1416

8. 5-methyltetrahydrofolate:NADP+ oxidoreductase (rxn00910_c), EC 1.5.1.20
   NADPH + H+ + 5-10-Methylenetetrahydrofolate → NADP + 5-Methyltetrahydrofolate  (cytosol)